Transport, lysosomal in Homo sapiens
Subsystem of recon3d_qflux (kemplab/FBA-pipeline), a genome-scale metabolic model of Homo sapiens. It holds 208 reactions and 36 genes.

1. 5-Glutamyl-10Fthf Transport, Lysosomal
   10-Formyltetrahydrofolate-[Glu](5) [cytosol] -> 10-Formyltetrahydrofolate-[Glu](5) [lysosome]
   Note: carrier-mediated transport - but which and how is unknown IT

2. 6-Glutamyl-10Fthf Transport, Lysosomal
   10-Formyltetrahydrofolate-[Glu](6) [cytosol] -> 10-Formyltetrahydrofolate-[Glu](6) [lysosome]
   Note: carrier-mediated transport - but which and how is unknown IT

3. 7-Glutamyl-10Fthf Transport, Lysosomal
   10-Formyltetrahydrofolate-[Glu](7) [cytosol] -> 10-Formyltetrahydrofolate-[Glu](7) [lysosome]
   Note: carrier-mediated transport - but which and how is unknown IT

4. 10-Formyltetrahydrofolate Lysosomal Transport via Diffusion
   10-Formyltetrahydrofolate [cytosol] <-> 10-Formyltetrahydrofolate [lysosome]

5. 5-Glutamyl-Dhf Transport, Lysosomal
   Pentaglutamyl Folate (Dhf) [cytosol] -> Pentaglutamyl Folate (Dhf) [lysosome]
   Note: carrier-mediated transport - but which and how is unknown IT

6. 5-Glutamyl-Thf Transport, Lysosomal
   Pentaglutamyl Folate (Thf) [cytosol] -> Pentaglutamyl Folate (Thf) [lysosome]
   Note: carrier-mediated transport - but which and how is unknown IT

7. 6-Glutamyl-Dhf Transport, Lysosomal
   Hexaglutamyl Folate (Dhf) [cytosol] -> Hexaglutamyl Folate (Dhf) [lysosome]
   Note: carrier-mediated transport - but which and how is unknown IT

8. 6-Glutamyl-Thf Transport, Lysosomal
   Hexaglutamyl Folate (Thf) [cytosol] -> Hexaglutamyl Folate (Thf) [lysosome]
   Note: carrier-mediated transport - but which and how is unknown IT

9. 7-Glutamyl-Dhf Transport, Lysosomal
   Heptaglutamyl Folate (Dhf) [cytosol] -> Heptaglutamyl Folate (Dhf) [lysosome]
   Note: carrier-mediated transport - but which and how is unknown IT

10. 7-Glutamyl-Thf Transport, Lysosomal
   Heptaglutamyl Folate (Thf) [cytosol] -> Heptaglutamyl Folate (Thf) [lysosome]
   Note: carrier-mediated transport - but which and how is unknown IT

11. 4-Aminobutyrate Reversible Transport in via Proton Symport, Lysosomal
   H+ [lysosome] + 4-Aminobutanoate [lysosome] <-> H+ [cytosol] + 4-Aminobutanoate [cytosol]
   Genes: SLC36A1

12. Acgagbside Hs Intracellular Transport
   Alpha-GalNac-Globoside [cytosol] <-> Alpha-GalNac-Globoside [lysosome]
   Note: unknown mechanism for transport - however must get to other intracellular compartments (e.g. lysosome for degradation) NJ

13. N-Acetyl-Galactosamine Lysosomal Efflux
   N-Acetyl-D-Galactosamine [lysosome] -> N-Acetyl-D-Galactosamine [cytosol]

14. N-Acetyl-Glucosamine Lysosomal Efflux
   N-Acetyl-D-Glucosamine [lysosome] -> N-Acetyl-D-Glucosamine [cytosol]

15. Acgbgbside Hs Intracellular Transport
   Beta-GalNac-Globoside [cytosol] <-> Beta-GalNac-Globoside [lysosome]
   Note: unknown mechanism for transport - however must get to other intracellular compartments (e.g. lysosome for degradation) NJ

16. N-Acetylneuraminate Transport into Lysososme
   H+ [cytosol] + N-Acetylneuraminate [cytosol] <-> H+ [lysosome] + N-Acetylneuraminate [lysosome]
   Genes: SLC17A5
   Evidence: PMID 2768261, 10581036, 2768266
   Note: H symport into lysososome. See PMID: 2768261 and PMID: 10581036 ( for human evidence). Sialic acid storage disorders (due to transporter mutations) require import and export e.g. PMID: 2768266 NJ

17. Adenine Faciliated Transport from Lysosome
   Adenine [lysosome] <-> Adenine [cytosol]
   Genes: SLC29A3

18. Adenosine Faciliated Transport from Lysosome
   Adenosine [lysosome] <-> Adenosine [cytosol]
   Genes: SLC29A3

19. L-Alanine Reversible Transport via Proton Symport, Lysosomal
   H+ [lysosome] + L-Alanine [lysosome] <-> H+ [cytosol] + L-Alanine [cytosol]
   Genes: SLC36A1

20. V-Type ATPase, H+ Transporting, Lysosomal, EC 3.6.3.14
   H2O [cytosol] + ATP [cytosol] -> ADP [cytosol] + Orthophosphate [cytosol] + H+ [lysosome]
   Genes: (ATP6V1D) and (ATP6V1H) and (ATP6V1A) and (ATP6V0C) and (ATP6V0B) and (ATP6V0E1) and (ATP6V1F) and ((TCIRG1) and (ATP6V0D2) or (ATP6V0A2) and (ATP6V0D2) or (ATP6V0D2) and (ATP6V0A4) or (ATP6V0D2) and (ATP6V0A1) or (TCIRG1) and (ATP6V0D1) or (ATP6V0A2) and (ATP6V0D1) or (ATP6V0A4) and (ATP6V0D1) or (ATP6V0A1) and (ATP6V0D1)) and ((ATP6V1G3) and (ATP6V1C2) and (ATP6V1B1) and (ATP6V1E1) or (ATP6V1G3) and (ATP6V1C2) and (ATP6V1B2) and (ATP6V1E1) or (ATP6V1G3) and (ATP6V1B1) and (ATP6V1C1) and (ATP6V1E1) or (ATP6V1G3) and (ATP6V1B2) and (ATP6V1C1) and (ATP6V1E1) or (ATP6V1G3) and (ATP6V1C2) and (ATP6V1B1) and (ATP6V1E2) or (ATP6V1G3) and (ATP6V1C2) and (ATP6V1B2) and (ATP6V1E2) or (ATP6V1C2) and (ATP6V1B1) and (ATP6V1E1) and (ATP6V1G2) or (ATP6V1C2) and (ATP6V1B2) and (ATP6V1E1) and (ATP6V1G2) or (ATP6V1G3) and (ATP6V1B1) and (ATP6V1C1) and (ATP6V1E2) or (ATP6V1G3) and (ATP6V1B2) and (ATP6V1C1) and (ATP6V1E2) or (ATP6V1B1) and (ATP6V1C1) and (ATP6V1E1) and (ATP6V1G2) or (ATP6V1B2) and (ATP6V1C1) and (ATP6V1E1) and (ATP6V1G2) or (ATP6V1C2) and (ATP6V1B1) and (ATP6V1G2) and (ATP6V1E2) or (ATP6V1C2) and (ATP6V1B2) and (ATP6V1G2) and (ATP6V1E2) or (ATP6V1C2) and (ATP6V1B1) and (ATP6V1E1) and (ATP6V1G1) or (ATP6V1C2) and (ATP6V1B2) and (ATP6V1E1) and (ATP6V1G1) or (ATP6V1B1) and (ATP6V1C1) and (ATP6V1G2) and (ATP6V1E2) or (ATP6V1B2) and (ATP6V1C1) and (ATP6V1G2) and (ATP6V1E2) or (ATP6V1B1) and (ATP6V1C1) and (ATP6V1E1) and (ATP6V1G1) or (ATP6V1B2) and (ATP6V1C1) and (ATP6V1E1) and (ATP6V1G1) or (ATP6V1C2) and (ATP6V1B1) and (ATP6V1E2) and (ATP6V1G1) or (ATP6V1C2) and (ATP6V1B2) and (ATP6V1E2) and (ATP6V1G1) or (ATP6V1B1) and (ATP6V1C1) and (ATP6V1E2) and (ATP6V1G1) or (ATP6V1B2) and (ATP6V1C1) and (ATP6V1E2) and (ATP6V1G1))

21. Choline Phosphate Intracellular Transport
   Choline Phosphate [cytosol] <-> Choline Phosphate [lysosome]
   Note: unknown mechanism for transport - no strong evidence to indicate further lysosomal or golgi metabolism NJ

22. Transport of Coenzyme A (Diffusion), Lysosomal
   CoA [cytosol] <-> CoA [lysosome]

23. Chondroitin Sulfate A Transport, Extracellular to Lysosome
   Chondroitin Sulfate A (GalNac4S-Glca) Proteoglycan [extracellular space] -> Chondroitin Sulfate A (GalNac4S-Glca) Proteoglycan [lysosome]

24. Chondroitin Sulfate B Transport, Extracellular to Lysosome
   Chondroitin Sulfate B / Dermatan Sulfate (Idoa2S-GalNac4S) Proteoglycan [extracellular space] -> Chondroitin Sulfate B / Dermatan Sulfate (Idoa2S-GalNac4S) Proteoglycan [lysosome]

25. Chondroitin Sulfate C Transport, Extracellular to Lysosome
   Chondroitin Sulfate C (GalNac6S-Glca) Proteoglycan [extracellular space] -> Chondroitin Sulfate C (GalNac6S-Glca) Proteoglycan [lysosome]

26. Chondroitin Sulfate D Transport, Extracellular to Lysosome
   Chondroitin Sulfate D (GlcNac6S-Glca2S) Proteoglycan [extracellular space] -> Chondroitin Sulfate D (GlcNac6S-Glca2S) Proteoglycan [lysosome]

27. Chondroitin Sulfate E Transport, Extracellular to Lysosome
   Chondroitin Sulfate E (GalNac4,6Dis-Glca) Proteoglycan [extracellular space] -> Chondroitin Sulfate E (GalNac4,6Dis-Glca) Proteoglycan [lysosome]

28. Cytidine Faciliated Transport from Lysosome
   Cytidine [lysosome] <-> Cytidine [cytosol]
   Genes: SLC29A3

29. D-Alanine Transport via Proton Symport, Lysosomal
   H+ [lysosome] + D-Alanine [lysosome] <-> H+ [cytosol] + D-Alanine [cytosol]
   Genes: SLC36A1

30. Dihydrofolate Reversible Lysosomal Transport
   7,8-Dihydrofolate [cytosol] <-> 7,8-Dihydrofolate [lysosome]

31. Digalside Hs Intracellular Transport
   Digalactosylceramide [cytosol] <-> Digalactosylceramide [lysosome]
   Note: unknown mechanism for transport - however must get to other intracellular compartments (e.g. lysosome for degradation) NJ

32. Transport of Dephospho Coenzyme A   via Diffusion, Lysosomal
   Dephospho Coenzyme A [lysosome] <-> Dephospho Coenzyme A [cytosol]

33. Formaldehyde Transport via Diffusion, Lysosomal
   Formaldehyde [lysosome] <-> Formaldehyde [cytosol]

34. L-Fucose Efflux from Lysosome
   L-Fucose [lysosome] -> L-Fucose [cytosol]

35. Transport of Galactosyl Glucosyl Ceramide
   Galactosyl Glucosyl Ceramide [cytosol] <-> Galactosyl Glucosyl Ceramide [lysosome]
   Note: unknown mechanism for transport - however must get to other intracellular compartments (e.g. lysosome for degradation) NJ

36. Galactocerebroside Intracellular Transport
   D-Galactosyl-N-Acylsphingosine [cytosol] <-> D-Galactosyl-N-Acylsphingosine [lysosome]
   Note: unknown mechanism for transport - not known if it is energy dependent or not, recycling and IC transport is important to get it to other areas of the cell NJ

37. Galactose Efflux from Lysosome
   D-Galactose [lysosome] -> D-Galactose [cytosol]

38. Globoside Intracellular Transport
   Globoside [cytosol] <-> Globoside [lysosome]
   Note: unknown mechanism for transport - not known if it is energy dependent or not, recycling and IC transport is important to get it to other areas of the cell (e.g. plasma membrane) NJ

39. Glucose Efflux from Lysosome
   D-Glucose [lysosome] -> D-Glucose [cytosol]

40. Transport of Glucuronate  into Lysososme
   H+ [cytosol] + D-Glucuronate [cytosol] <-> H+ [lysosome] + D-Glucuronate [lysosome]
   Genes: SLC17A5
   Evidence: PMID 2768261, 10581036, 2768266
   Note: H symport into lysososome. See PMID: 2768261 and PMID: 10581036 ( for human evidence). Sialic acid storage disorders (due to transporter mutations) require import and export e.g. PMID: 2768266 NJ renamed from GLCURlt to GLCURtly - NCD

41. Glutamate Transport, Lysosomal
   L-Glutamate [lysosome] -> L-Glutamate [cytosol]

42. Transport of Glycine   via Proton Symport, Reversible, Lysosomal
   H+ [lysosome] + Glycine [lysosome] <-> H+ [cytosol] + Glycine [cytosol]
   Genes: SLC36A1

43. Guanosine Faciliated Transport from Lysosome
   Guanosine [lysosome] <-> Guanosine [cytosol]
   Genes: SLC29A3

44. Hydrogen Peroxide Lysosomal Transport via Diffusion
   Hydrogen Peroxide [cytosol] <-> Hydrogen Peroxide [lysosome]

45. H2O Transport, Lysosomal
   H2O [cytosol] <-> H2O [lysosome]

46. Hyaluronan Transport, Extracellular to Lysosome, EC 3.2.1.35
   Hyaluronan [extracellular space] -> Hyaluronan [lysosome]

47. Heparan Sulfate Transport, Extracellular to Lysosome
   Heparan Sulfate Proteoglycan [extracellular space] -> Heparan Sulfate Proteoglycan [lysosome]

48. Hypoxanthine Faciliated Transport from Lysosome
   Hypoxanthine [lysosome] <-> Hypoxanthine [cytosol]
   Genes: SLC29A3

49. Transport of Iduronate, Lysososmal
   H+ [cytosol] + L-Iduronate [cytosol] <-> H+ [lysosome] + L-Iduronate [lysosome]
   Genes: SLC17A5
   Evidence: PMID 2768261, 10581036, 2768266
   Note: H symport into lysososome. See PMID: 2768261 and PMID: 10581036 (for human evidence). Sialic acid storage disorders (due to transporter mutations) require import and export e.g. PMID: 2768266 NJ renamed from GLCURlt to GLCURtly - NCD added IdoA reaction - NCD

50. Transport of Inosine, Faciliated, Lysosomal
   Inosine [lysosome] <-> Inosine [cytosol]
   Genes: SLC29A3

51. Keratan Sulfate Ii (Core 2) Transport, Extracellular to Lysosome
   Keratan Sulfate Ii (Core 2-Linked) [extracellular space] -> Keratan Sulfate Ii (Core 2-Linked) [lysosome]

52. Keratan Sulfate Ii (Core 4) Transport, Extracellular to Lysosome
   Keratan Sulfate Ii (Core 4-Linked) [extracellular space] -> Keratan Sulfate Ii (Core 4-Linked) [lysosome]

53. Keratan Sulfate I Transport, Extracellular to Lysosome
   Keratan Sulfate I [extracellular space] -> Keratan Sulfate I [lysosome]

54. Lactose Transport from Cytosol to Lysosome (Via Autophagocytosis)
   Lactose [cytosol] -> Lactose [lysosome]

55. Mannose Efflux from Lysosome
   D-Mannose [lysosome] -> D-Mannose [cytosol]

56. Methanol Transporter, Lysosomal
   Methanol [cytosol] <-> Methanol [lysosome]
   Note: diffusion NCD

57. N2M2Nmasn Transport, Extracellular to Lysosome
   N-Acetyl-Beta-D-Glucosaminyl-1,2-Alpha-D-Mannosyl-1,3-(N-Acetyl-Beta-D-Glucosaminyl-1,2-Alpha-D-Mannosyl-1,6)-(N-Acetyl-Beta-D-Glucosaminyl-1,4)-Beta-D-Mannosyl-1,4-N-Acetyl-Beta-D-Glucosaminyl-R [extracellular space] -> N-Acetyl-Beta-D-Glucosaminyl-1,2-Alpha-D-Mannosyl-1,3-(N-Acetyl-Beta-D-Glucosaminyl-1,2-Alpha-D-Mannosyl-1,6)-(N-Acetyl-Beta-D-Glucosaminyl-1,4)-Beta-D-Mannosyl-1,4-N-Acetyl-Beta-D-Glucosaminyl-R [lysosome]

58. D-Proline Reversible Transport via Proton Symport, Lysosomal
   H+ [lysosome] + D-Proline [lysosome] <-> H+ [cytosol] + D-Proline [cytosol]
   Genes: SLC36A1
   Note: NCD SAB D form, lyso

59. Transport of L-Proline   via Proton Symport, Reversible, Lysosomal
   H+ [lysosome] + L-Proline [lysosome] <-> H+ [cytosol] + L-Proline [cytosol]
   Genes: SLC36A1

60. Fatty Acid Intracellular Transport
   R Total [cytosol] <-> R Total [lysosome]
   Note: unknown mechanism for transport - carnitine transporters not found, unknown mechanism intracellularly, however there must be a mechanism for FA transport NJ

61. Transport of Pa6, Lysosomal
   Pa6 [extracellular space] -> Pa6 [lysosome]

62. Transport of De-Fuc Form of Pa6, Lysosomal
   De-Fuc Form Of Pa6 [extracellular space] -> De-Fuc Form Of Pa6 [lysosome]

63. Transport of Sulfatide Galactocerebroside
   Sulfatide Galactocerebroside [cytosol] <-> Sulfatide Galactocerebroside [lysosome]
   Note: unknown mechanism for transport - however must get to other intracellular compartments (e.g. lysosome for degradation) NJ

64. Sulfate Transport, Lysosomal
   Sulfate [lysosome] <-> Sulfate [cytosol]

65. Sphingosine Intracellular Transport
   Sphingosine [cytosol] <-> Sphingosine [lysosome]
   Note: unknown mechanism, however sphingosine manages to get in different compartments of cells. NOT presumed to be flip-flop. NJ

66. Sphingomyelin Intracellular Transport
   Sphingomyelin [cytosol] <-> Sphingomyelin [lysosome]
   Note: unknown mechanism for transport - however must get to other intracellular compartments (e.g. lysosome for degradation) NJ

67. HMR 5249
   Sphingomyelin [lysosome] -> Sphingomyelin [endoplasmic reticulum]

68. 5, 6, 7, 8-Tetrahydrofolate Transport, Diffusion, Lysosomal
   5,6,7,8-Tetrahydrofolate [cytosol] <-> 5,6,7,8-Tetrahydrofolate [lysosome]

69. Thymidine Faciliated Transport from Lysosome
   Thymidine [lysosome] <-> Thymidine [cytosol]
   Genes: SLC29A3

70. UDPacgal Intracellular Transport
   Uridine-5'-Diphosphate-N-Acetyl-D-Galactosamine [cytosol] <-> Uridine-5'-Diphosphate-N-Acetyl-D-Galactosamine [lysosome]
   Note: unknown mechanism for transport - there are UDPACGAL-translocators for ER and Golgi, however no info on lysosomal - poor support for this NJ

71. UDP Intracellular Transport
   Uridine Diphosphate [cytosol] <-> Uridine Diphosphate [lysosome]
   Note: unknown mechanism for transport - not known if it is energy dependent or not, recycling and IC transport is important to get it to other areas of the cell (e.g. plasma membrane) - translocators have been found for ER and Golgi - none found for lysosome yet so non-mechanistic transporter added - in future this will need to be revised _when_ a translocator is found NJ

72. Uridine Faciliated Transport from Lysosome
   Uridine [lysosome] <-> Uridine [cytosol]
   Genes: SLC29A3

73. Xylose Efflux from Lysosome
   Aldehydo-D-Xylose [lysosome] -> Aldehydo-D-Xylose [cytosol]

74. Vesicular Transport
   L-Isoleucine [lysosome] -> L-Isoleucine [cytosol]

75. Vesicular Transport
   L-Threonine [lysosome] -> L-Threonine [cytosol]

76. Transport Reaction
   Arachidonate [lysosome] <-> Arachidonate [cytosol]

77. Transport Reaction
   Hexadecanoate (N-C16:0) [lysosome] <-> Hexadecanoate (N-C16:0) [cytosol]

78. Solute Carrier Family 27 (Fatty Acid Transporter), Member 5 Tcdb:4.C.1.1.5 Tcdb:4.C.1.1.8
   Stearidonic Acid C18:4, N-3 [lysosome] <-> Stearidonic Acid C18:4, N-3 [cytosol]
   Genes: SLC27A5

79. Vesicular Transport
   Linoleate [lysosome] -> Linoleate [endoplasmic reticulum]

80. Vesicular Transport
   Linoleate [lysosome] <-> Linoleate [cytosol]

81. Vesicular Transport
   Cholesterol [lysosome] -> Cholesterol [cytosol]

82. Major Facilitator (Mfs) Tcdb:2.A.18.6.7
   L-Arginine [lysosome] -> L-Arginine [cytosol]
   Genes: SLC38A4

83. Vesicular Transport
   L-Asparagine [lysosome] -> L-Asparagine [cytosol]

84. Vesicular Transport
   L-Aspartate [lysosome] -> L-Aspartate [cytosol]

85. Vesicular Transport
   L-Cysteine [lysosome] -> L-Cysteine [cytosol]

86. Postulated Transport Reaction
   L-Glutamine [lysosome] -> L-Glutamine [cytosol]

87. Vesicular Transport
   L-Histidine [lysosome] -> L-Histidine [cytosol]

88. Vesicular Transport
   L-Leucine [lysosome] -> L-Leucine [cytosol]

89. Transport Reaction
   L-Lysine [lysosome] -> L-Lysine [cytosol]

90. Transport Reaction
   L-Methionine [lysosome] -> L-Methionine [cytosol]

91. Vesicular Transport
   L-Phenylalanine [lysosome] -> L-Phenylalanine [cytosol]

92. Postulated Transport Reaction
   L-Serine [lysosome] -> L-Serine [cytosol]

93. Vesicular Transport
   L-Tryptophan [lysosome] -> L-Tryptophan [cytosol]

94. Vesicular Transport
   L-Tyrosine [lysosome] -> L-Tyrosine [cytosol]

95. Transport Reaction
   Apoa1 [extracellular space] -> Apoa1 [lysosome]

96. Vesicular Transport
   L-Valine [lysosome] -> L-Valine [cytosol]

97. Facilitated Diffusion
   Orthophosphate [lysosome] -> Orthophosphate [cytosol]

98. Vesicular Transport
   Gamma-Linolenate [cytosol] -> Gamma-Linolenate [lysosome]

99. Vesicular Transport
   Gamma-Linolenate [lysosome] -> Gamma-Linolenate [endoplasmic reticulum]

100. Vesicular Transport
   Octadecenoate (N-C18:1) [lysosome] -> Octadecenoate (N-C18:1) [endoplasmic reticulum]

101. Vesicular Transport
   Octadecenoate (N-C18:1) [lysosome] <-> Octadecenoate (N-C18:1) [cytosol]

102. Vesicular Transport
   Hexadecenoate (N-C16:1) [cytosol] -> Hexadecenoate (N-C16:1) [lysosome]

103. Vesicular Transport
   Alpha-Linolenate [cytosol] -> Alpha-Linolenate [lysosome]

104. Vesicular Transport
   Alpha-Linolenate [lysosome] -> Alpha-Linolenate [endoplasmic reticulum]

105. Vesicular Transport
   Dihomo-Gamma-Linolenate [cytosol] -> Dihomo-Gamma-Linolenate [lysosome]

106. Vesicular Transport
   Dihomo-Gamma-Linolenate [lysosome] -> Dihomo-Gamma-Linolenate [endoplasmic reticulum]

107. Transport of L-Carnosine by Hpt3 Or Hpt4 Peptide Transporter
   Carnosine [lysosome] -> Carnosine [cytosol]
   Genes: (SLC15A4) or (SLC15A3)
   Evidence: PMID 12905028
   Note: hPT3 (human peptide transporter 3) transports histidine and di-peptides from the lysosomes into the cytosol. Co-transports proton, expressed in lung, thymus, spleen and faintly in brain, placenta, liver, adrenal gland and heart (PMID: 12905028). hPT4 expressed in brain, placenta and retina. Transports carnosine and histidine in a proton symport mechanism. (PMID: 12905028).

108. Transport of L-Histidine by Hpt3 Or Hpt4 Peptide Transporters
   H+ [lysosome] + L-Histidine [lysosome] -> H+ [cytosol] + L-Histidine [cytosol]
   Genes: (SLC15A4) or (SLC15A3)
   Evidence: PMID 12905028
   Note: hPT3 (human peptide transporter 3) transports histidine and di-peptides from the lysosomes into the cytosol. Co-transports proton, expressed in lung, thymus, spleen and faintly in brain, placenta, liver, adrenal gland and heart (PMID: 12905028). hPT4 expressed in brain, placenta and retina. Transports carnosine and histidine in a proton symport mechanism. (PMID: 12905028)

109. Intracellular Transport of 1-Gamma-Linolenoyl-Cholesterol, Cholesterol-Ester (18:3, Delta 6, 9, 12)
   1-Gamma-Linolenoyl-Cholesterol, Cholesterol-Ester (18:3, Delta 6, 9, 12) [cytosol] <-> 1-Gamma-Linolenoyl-Cholesterol, Cholesterol-Ester (18:3, Delta 6, 9, 12) [lysosome]
   Note: No evidence found for such reaction, added for resolving deadend

110. Intracellular Transport of 1-Linoleoyl-Cholesterol, Cholesterol-Ester (18:2, Delta 9, 12)
   1-Linoleoyl-Cholesterol, Cholesterol-Ester (18:2, Delta 9, 12) [cytosol] <-> 1-Linoleoyl-Cholesterol, Cholesterol-Ester (18:2, Delta 9, 12) [lysosome]
   Note: No evidence found for such reaction, added for resolving deadend

111. Intracellular Transport of 1-Vaccenoyl-Cholesterol, Cholesterol-Ester (18:1, Delta 11)
   1-Vaccenoyl-Cholesterol, Cholesterol-Ester (18:1, Delta 11) [cytosol] <-> 1-Vaccenoyl-Cholesterol, Cholesterol-Ester (18:1, Delta 11) [lysosome]
   Note: No evidence found for such reaction, added for resolving deadend

112. Intracellular Transport of Vaccenic Acid
   Vaccenic Acid [lysosome] <-> Vaccenic Acid [cytosol]
   Note: No evidence found for such reaction, added for resolving deadend

113. Intracellular Transport of 1-Timnodnoyl-Cholesterol, Cholesterol-Ester (20:5, Delta 5, 8, 11, 14, 17)
   1-Timnodnoyl-Cholesterol, Cholesterol-Ester (20:5, Delta 5,8,11,14,17) [cytosol] <-> 1-Timnodnoyl-Cholesterol, Cholesterol-Ester (20:5, Delta 5,8,11,14,17) [lysosome]
   Note: No evidence found for such reaction, added for resolving deadend

114. Intracellular Transport of Timnodonic Acid
   Timnodonic Acid C20:5, N-3 [lysosome] <-> Timnodonic Acid C20:5, N-3 [cytosol]
   Note: No evidence found for such reaction, added for resolving deadend

115. Intracellular Transport of Cholesteryl Arachidonate, Cholesterol-Ester (20:4, Delta 5, 8, 11, 14)
   Cholesteryl Arachidonate, Cholesterol-Ester (20:4, Delta 5,8,11,14) [cytosol] <-> Cholesteryl Arachidonate, Cholesterol-Ester (20:4, Delta 5,8,11,14) [lysosome]
   Note: No evidence found for such reaction, added for resolving deadend

116. Intracellular Transport of Cholesteryl Docosahexanoate, Cholesterol-Ester (22:6, Delta 4, 7, 10, 13, 16, 19)
   Cholesteryl Docosahexanoate, Cholesterol-Ester (22:6, Delta 4,7,10,13,16,19) [cytosol] <-> Cholesteryl Docosahexanoate, Cholesterol-Ester (22:6, Delta 4,7,10,13,16,19) [lysosome]
   Note: No evidence found for such reaction, added for resolving deadend

117. Intracellular Transport of Cervonic Acid, C22:6 N-3
   Cervonic Acid, C22:6 N-3 [lysosome] <-> Cervonic Acid, C22:6 N-3 [cytosol]
   Note: No evidence found for such reaction, added for resolving deadend

118. Nitrite Dioxide Transport, Assumed Diffusion
   H+ [extracellular space] + Nitrite [extracellular space] <-> H+ [cytosol] + Nitrite [cytosol]

119. Trihexosyl Ceramide Transport, Lysosomal
   Trihexosyl Ceramide [cytosol] -> Trihexosyl Ceramide [lysosome]

120. Transport of Gd1B
   Gd1B [cytosol] <-> Gd1B [lysosome]

121. Transport of Gd3, Lysosomal
   Gd3 [lysosome] -> Gd3 [cytosol]

122. 3'-Phosphoadenylyl Sufate Lysosome Transport
   3'-Phosphoadenylyl Sulfate [cytosol] <-> 3'-Phosphoadenylyl Sulfate [lysosome]

123. Adenosine 3', 5'-Bisphosphate Lysosome Transport
   Adenosine 3,5-Bismonophosphate [lysosome] -> Adenosine 3,5-Bismonophosphate [cytosol]

124. HMR_0612
   Cytidine-5'-Diphosphate-Diacylglycerol [lysosome] -> Cytidine-5'-Diphosphate-Diacylglycerol [endoplasmic reticulum]

125. HMR 0769
   D-Glucosyl-N-Acylsphingosine [cytosol] <-> D-Glucosyl-N-Acylsphingosine [lysosome]

126. HMR 0831
   Ganglioside Gm1 [cytosol] <-> Ganglioside Gm1 [lysosome]

127. HMR 0913
   Psychosine [cytosol] <-> Psychosine [lysosome]

128. HMR_2040
   Estrone [cytosol] <-> Estrone [lysosome]

129. HMR 2087
   4-Hydroxyestradiol [cytosol] <-> 4-Hydroxyestradiol [lysosome]

130. HMR 2090
   17Beta-Estradiol-3,4-Semiquinone [cytosol] <-> 17Beta-Estradiol-3,4-Semiquinone [lysosome]

131. HMR_2101
   17Beta-Estradiol-2,3-Semiquinone [cytosol] <-> 17Beta-Estradiol-2,3-Semiquinone [lysosome]

132. HMR 3597
   Cholesterol Ester [lysosome] -> Cholesterol Ester [endoplasmic reticulum]

133. HMR_4314
   D-Sorbitol [cytosol] <-> D-Sorbitol [lysosome]
   Genes: (COPE) or (COPA) or (COPB1) or (COPG1) or (COPG2) or (ARCN1) or (COPB2)

134. HMR_4903
   Oxygen [cytosol] <-> Oxygen [lysosome]

135. HMR_5224
   Star [cytosol] -> Star [lysosome]

136. HMR_5226
   Gm2A [cytosol] -> Gm2A [lysosome]

137. HMR_5228
   Apocytochrome-C [cytosol] -> Apocytochrome-C [lysosome]

138. HMR_5230
   LPL [cytosol] -> LPL [lysosome]

139. HMR_5248
   Triacylglycerol-Ld-Pool [lysosome] -> Triacylglycerol-Ld-Pool [endoplasmic reticulum]

140. HMR_5250
   1-Phosphatidyl-1D-Myo-Inositol [lysosome] -> 1-Phosphatidyl-1D-Myo-Inositol [endoplasmic reticulum]

141. HMR_5251
   Phosphatidylcholine [lysosome] -> Phosphatidylcholine [endoplasmic reticulum]

142. HMR_5252
   Phosphatidylethanolamine [lysosome] -> Phosphatidylethanolamine [endoplasmic reticulum]

143. HMR_5253
   Phosphatidylserine [lysosome] -> Phosphatidylserine [endoplasmic reticulum]

144. HMR_5255
   1-Acyl-Sn-Glycero-3-Phosphocholine [lysosome] -> 1-Acyl-Sn-Glycero-3-Phosphocholine [endoplasmic reticulum]

145. HMR 7199
   Protein-Linked Serine Residue (Glycosaminoglycan Attachment Site) [cytosol] <-> Protein-Linked Serine Residue (Glycosaminoglycan Attachment Site) [lysosome]

146. HMR 7198
   Protein-Linked Serine Residue (Glycosaminoglycan Attachment Site) [lysosome] <-> Protein-Linked Serine Residue (Glycosaminoglycan Attachment Site) [endoplasmic reticulum]

147. HMR_7283
   Protein Asparagine [cytosol] <-> Protein Asparagine [lysosome]

148. HMR 7711
   AMP [cytosol] <-> AMP [lysosome]

149. HMR 7715
   Uridine-5'-Monophosphate [cytosol] <-> Uridine-5'-Monophosphate [lysosome]

150. HMR 7720
   Cytidine 5'-Monophosphate [cytosol] <-> Cytidine 5'-Monophosphate [lysosome]

151. HMR 7724
   Deoxythymidine-5'-Phosphate [cytosol] <-> Deoxythymidine-5'-Phosphate [lysosome]

152. HMR 7727
   Guanosine-5'-Monophosphate [cytosol] <-> Guanosine-5'-Monophosphate [lysosome]

153. HMR_8490
   Deoxycytidylic Acid [cytosol] <-> Deoxycytidylic Acid [lysosome]

154. HMR_8491
   Deoxyadenosine Monophosphate [cytosol] <-> Deoxyadenosine Monophosphate [lysosome]

155. HMR_8492
   Dgmp [cytosol] <-> Dgmp [lysosome]

156. HMR 8588
   Maltose [cytosol] <-> Maltose [lysosome]

157. HMR 8590
   Maltotriose [cytosol] <-> Maltotriose [lysosome]

158. HMR_9016
   NADPH [cytosol] -> NADPH [lysosome]

159. HMR_9018
   ADP [cytosol] -> ADP [lysosome]

160. HMR_9672
   Fatty-Acid-Ld-Tg1-Pool [lysosome] -> Fatty-Acid-Ld-Tg1-Pool [cytosol]

161. HMR_9723
   Fatty-Acid-Ld-Pc-Pool [lysosome] -> Fatty-Acid-Ld-Pc-Pool [cytosol]

162. HMR_9738
   10Z-Heptadecenoic Acid [lysosome] -> 10Z-Heptadecenoic Acid [cytosol]

163. HMR_9739
   11Z,14Z-Eicosadienoic Acid [lysosome] -> 11Z,14Z-Eicosadienoic Acid [cytosol]

164. HMR_9740
   11Z,14Z,17Z-Eicosatrienoic Acid [lysosome] -> 11Z,14Z,17Z-Eicosatrienoic Acid [cytosol]

165. HMR_9741
   13Z-Eicosenoic Acid [lysosome] -> 13Z-Eicosenoic Acid [cytosol]

166. HMR_9742
   13Z-Octadecenoic Acid [lysosome] -> 13Z-Octadecenoic Acid [cytosol]

167. HMR_9743
   13Z,16Z-Docosadienoic Acid [lysosome] -> 13Z,16Z-Docosadienoic Acid [cytosol]

168. HMR_9744
   (4Z,7Z,10Z,13Z,16Z)-Docosa-4,7,10,13,16-Pentaenoic Acid [lysosome] -> (4Z,7Z,10Z,13Z,16Z)-Docosa-4,7,10,13,16-Pentaenoic Acid [cytosol]

169. HMR_9745
   Linoelaidic Acid (All Trans C18:2) [lysosome] -> Linoelaidic Acid (All Trans C18:2) [cytosol]

170. HMR_9746
   6Z,9Z,12Z,15Z,18Z-Tetracosapentaenoic Acid [lysosome] -> 6Z,9Z,12Z,15Z,18Z-Tetracosapentaenoic Acid [cytosol]

171. HMR_9747
   6Z,9Z,12Z,15Z,18Z,21Z-Tetracosahexaenoic Acid [lysosome] -> 6Z,9Z,12Z,15Z,18Z,21Z-Tetracosahexaenoic Acid [cytosol]

172. HMR_9748
   7Z-Octadecenoic Acid [lysosome] -> 7Z-Octadecenoic Acid [cytosol]

173. HMR_9749
   7Z-Tetradecenoic Acid [lysosome] -> 7Z-Tetradecenoic Acid [cytosol]

174. HMR_9750
   9E-Tetradecenoic Acid (N-C14:1) [lysosome] -> 9E-Tetradecenoic Acid (N-C14:1) [cytosol]

175. HMR_9751
   9Z,12Z,15Z,18Z-Tetracosatetraenoic Acid [lysosome] -> 9Z,12Z,15Z,18Z-Tetracosatetraenoic Acid [cytosol]

176. HMR_9752
   9Z,12Z,15Z,18Z,21Z-Tetracosapentaenoic Acid [lysosome] -> 9Z,12Z,15Z,18Z,21Z-Tetracosapentaenoic Acid [cytosol]

177. HMR_9753
   10Z,13Z,16Z,19Z-Docosatetraenoic Acid [lysosome] -> 10Z,13Z,16Z,19Z-Docosatetraenoic Acid [cytosol]

178. HMR_9754
   10Z,13Z,16Z-Docosatriynoic Acid [lysosome] -> 10Z,13Z,16Z-Docosatriynoic Acid [cytosol]

179. HMR_9755
   12Z,15Z,18Z,21Z-Tetracosatetraenoic Acid [lysosome] -> 12Z,15Z,18Z,21Z-Tetracosatetraenoic Acid [cytosol]

180. HMR_9756
   13Z,16Z,19Z-Docosatrienoic Acid [lysosome] -> 13Z,16Z,19Z-Docosatrienoic Acid [cytosol]

181. HMR_9757
   7Z-Hexadecenoic Acid [lysosome] -> 7Z-Hexadecenoic Acid [cytosol]

182. HMR_9758
   8Z,11Z-Eicosadienoic Acid [lysosome] -> 8Z,11Z-Eicosadienoic Acid [cytosol]

183. HMR_9759
   9Z-Eicosenoic Acid [lysosome] -> 9Z-Eicosenoic Acid [cytosol]

184. HMR_9760
   9Z-Heptadecenoic Acid [lysosome] -> 9Z-Heptadecenoic Acid [cytosol]

185. HMR_9761
   Adrenic Acid [lysosome] -> Adrenic Acid [cytosol]

186. HMR_9763
   Docosanoic Acid [lysosome] -> Docosanoic Acid [cytosol]

187. HMR_9764
   Cerotic Acid [lysosome] -> Cerotic Acid [cytosol]

188. HMR_9765
   11Z-Docosenoic Acid [lysosome] -> 11Z-Docosenoic Acid [cytosol]

189. HMR_9766
   13-Docosenoate [lysosome] -> 13-Docosenoate [cytosol]

190. HMR_9767
   11-Cis-Eicosenoate [lysosome] -> 11-Cis-Eicosenoate [cytosol]

191. HMR_9771
   Docosapentaenoic Acid [lysosome] -> Docosapentaenoic Acid [cytosol]

192. HMR_9772
   Arachidic Acid [lysosome] -> Arachidic Acid [cytosol]

193. HMR_9773
   (9E)-Octadecenoic Acid [lysosome] -> (9E)-Octadecenoic Acid [cytosol]

194. HMR_9776
   Heneicosanoic Acid [lysosome] -> Heneicosanoic Acid [cytosol]

195. HMR_9777
   Dodecanoic Acid [lysosome] -> Dodecanoic Acid [cytosol]

196. HMR_9778
   Lignocerate [lysosome] -> Lignocerate [cytosol]

197. HMR_9781
   Margaric Acid [lysosome] -> Margaric Acid [cytosol]

198. HMR_9782
   5Z,8Z,11Z-Eicosatrienoic Acid [lysosome] -> 5Z,8Z,11Z-Eicosatrienoic Acid [cytosol]

199. HMR_9783
   Tetradecanoic Acid [lysosome] -> Tetradecanoic Acid [cytosol]

200. HMR_9784
   Nervonic Acid [lysosome] -> Nervonic Acid [cytosol]

201. HMR_9785
   Nonadecanoic Acid [lysosome] -> Nonadecanoic Acid [cytosol]

202. HMR_9787
   Omega-3-Arachidonic Acid [lysosome] -> Omega-3-Arachidonic Acid [cytosol]

203. HMR_9790
   Pentadecanoic Acid [lysosome] -> Pentadecanoic Acid [cytosol]

204. HMR_9791
   5Z-Tetradecenoic Acid [lysosome] -> 5Z-Tetradecenoic Acid [cytosol]

205. HMR_9792
   Octadecanoate (N-C18:0) [lysosome] -> Octadecanoate (N-C18:0) [cytosol]

206. HMR_9794
   Tricosanoic Acid [lysosome] -> Tricosanoic Acid [cytosol]

207. HMR_9795
   Tridecanoic Acid [lysosome] -> Tridecanoic Acid [cytosol]

208. HMR_9796
   17Z-Hexacosenoic Acid [lysosome] -> 17Z-Hexacosenoic Acid [cytosol]

Genes: SLC36A1, SLC17A5, SLC29A3, ATP6V1D, ATP6V1H, ATP6V1A, ATP6V0C, ATP6V0B, ATP6V0E1, ATP6V1F, TCIRG1, ATP6V0D2, ATP6V0A2, ATP6V0A4, ATP6V0A1, ATP6V0D1, ATP6V1G3, ATP6V1C2, ATP6V1B1, ATP6V1E1, ATP6V1B2, ATP6V1C1, ATP6V1E2, ATP6V1G2, ATP6V1G1, SLC27A5, SLC38A4, SLC15A4, SLC15A3, COPE, COPA, COPB1, COPG1, COPG2, ARCN1, COPB2